Vitamin B12 metabolism in Staphylococcus aureus M1216
Subsystem of AGORA2 Staphylococcus aureus M1216, a genome-scale metabolic model of Staphylococcus aureus M1216, version 2.01. It holds 11 reactions and 3 genes.

1. Cobinamide adenyltransferase, EC 2.5.1.17
   ATP + Cobinamide + H+ ⇌ Adenosyl cobinamide + triphosphate(5-)  (cytosol)

2. Adenosyl cobinamide kinase, EC 2.7.1.156
   Adenosyl cobinamide + ATP → Adenosyl cobinamide phosphate + ADP + H+  (cytosol)

3. Adenosyl cobinamide phosphate guanyltransferase, EC 2.7.1.156
   Adenosyl cobinamide phosphate + GTP + H+ → Adenosine-GDP-cobinamide + Diphosphate  (cytosol)

4. Adenosylcobalamin 5-phosphate synthase, EC 3.1.3.73
   Adenosine-GDP-cobinamide + N1-(alpha-D-ribosyl)-5,6-dimethylbenzimidazole → Adenosylcobalamin + GMP + H+  (cytosol)

5. cob(I)alamin adenosyltransferase, EC 2.5.1.17
   ATP + Cob(I)alamin + H+ ⇌ Adenosylcobalamin + triphosphate(5-)  (cytosol)

6. Oxygen Independent coproporphyrinogen-III oxidase, EC 1.3.99.22
   2 S-Adenosyl-L-methionine + Coproporphyrinogen III → 2 CO2 + 2 5-Deoxyadenosine + 2 L-methionine + Protoporphyrinogen IX  (cytosol)

7. alpha-ribazole 5-phosphate phosphatase, EC 3.1.3.-
   N1-(5-Phospho-alpha-D-ribosyl)-5,6-dimethylbenzimidazole + H2O → phosphate + N1-(alpha-D-ribosyl)-5,6-dimethylbenzimidazole  (cytosol)

8. S adenosyl L methionine uroporphyrinogen III C methyltransferase
   S-Adenosyl-L-methionine + Uroporphyrinogen III ⇌ S-Adenosyl-L-homocysteine + H+ + Precorrin 1  (cytosol)
   Genes: U79_RS12825

9. S adenosyl L methionine precorrin 1 C methyltransferase
   S-Adenosyl-L-methionine + Precorrin 1 ⇌ S-Adenosyl-L-homocysteine + dihydrosirohydrochlorin  (cytosol)
   Genes: U79_RS12825

10. sirohydrochlorin dehydrogenase (NAD), EC 1.3.1.76, 2.1.1.107
   dihydrosirohydrochlorin + NAD+ → H+ + NADH + sirohydrochlorin  (cytosol)
   Genes: 1158477.3.1755_2.peg or 1158477.3.1972_1.peg

11. sirohydrochlorin ferrochelatase, EC 2.1.1.107, 1.3.1.76, 4.99.1.4
   Fe2+ + sirohydrochlorin → 3 H+ + Siroheme  (cytosol)

Genes: U79_RS12825, 1158477.3.1755_2.peg, 1158477.3.1972_1.peg